Pentose and glucuronate interconversions in Lactiplantibacillus plantarum
Subsystem of Lactobacillus plantarum strain Nizo2831 (Tjmoutinho/Lactobacillus), a genome-scale metabolic model of Lactiplantibacillus plantarum. It holds 13 reactions and 17 genes.
The model file names no subsystems; reactions are grouped by the subsystem or pathway that their identifiers have in BiGG, VMH, KEGG or MetaCyc, so a group may be only a fragment of its pathway.

1. Xylitol:NAD+ 2-oxidoreductase (D-xylulose-forming) (rxn01385_c), EC 1.1.1.9
   NAD + Xylitol <=> NADH + H+ + D-Lyxulose  (cytosol)
   Genes: 1590_._217_._peg_._431

2. D-xylose aldose-ketose-isomerase (rxn01044_c), EC 5.3.1.5
   Xylose <=> D-Lyxulose  (cytosol)
   Genes: 1590_._217_._peg_._1232

3. ATP:D-ribulose 5-phosphotransferase (rxn01114_c), EC 2.7.1.16, 2.7.1.47
   ATP + D-Ribulose <=> ADP + H+ + D-Ribulose5-phosphate  (cytosol)
   Genes: 1590_._217_._peg_._2022 or 1590_._217_._peg_._2249

4. UTP:alpha-D-glucose-1-phosphate uridylyltransferase (rxn00213_c), EC 2.7.7.9
   UTP + Glucose-1-phosphate <=> PPi + UDP-glucose  (cytosol)
   Genes: 1590_._217_._peg_._671

5. rxn05122 (rxn05122_c), EC 3.2.1.67
   H2O + Digalacturonate <=> 2 D-Galacturonate  (cytosol)
   Genes: 1590_._217_._peg_._2092

6. 2-Dehydro-3-deoxy-D-gluconate:NAD+ 5-oxidoreductase (rxn01124_c), EC 1.1.1.125, 1.1.1.127
   NAD + 2-keto-3-deoxygluconate <=> NADH + H+ + 2,5-Diketo-3-deoxy-D-gluconate  (cytosol)
   Genes: 1590_._217_._peg_._1971 or 1590_._217_._peg_._1971

7. ATP:L-xylulose 1-phosphotransferase (rxn01390_c), EC 2.7.1.5
   ATP + L-Lyxulose <=> ADP + H+ + L-Xylulose 1-phosphate  (cytosol)
   Genes: 1590_._217_._peg_._2057

8. L-xylulose 1-phosphate glycolaldehyde-lyase (glycerone-phosphate-forming) (rxn01308_c), EC 4.1.2.19
   L-Xylulose 1-phosphate <=> Glycerone-phosphate + Glycolaldehyde  (cytosol)
   Genes: 1590_._217_._peg_._1104 or 1590_._217_._peg_._2017

9. L-Arabitol:NADP+ 1-oxidoreductase (rxn01291_c), EC 1.1.1.21
   NADP + L-Lyxitol <=> NADPH + H+ + L-Arabinose  (cytosol)
   Genes: 1590_._217_._peg_._1881 or 1590_._217_._peg_._2271

10. L-Arabinose aldose-ketose-isomerase (rxn01292_c), EC 5.3.1.4
   L-Arabinose <=> L-Ribulose  (cytosol)
   Genes: 1590_._217_._peg_._2020 or 1590_._217_._peg_._1261

11. ATP:L-ribulose 5-phosphotransferase (rxn01763_c), EC 2.7.1.16
   ATP + L-Ribulose <=> ADP + H+ + L-ribulose-5-phosphate  (cytosol)
   Genes: 1590_._217_._peg_._2022

12. L-ribulose-5-phosphate 4-epimerase (rxn04082_c), EC 5.1.3.4
   L-ribulose-5-phosphate <=> D-Xylulose5-phosphate  (cytosol)
   Genes: 1590_._217_._peg_._2021

13. L-ribulose-5-phosphate 3-epimerase (rxn02321_c), EC 5.-.-.-, 5.1.3.1, 5.1.3.22
   L-ribulose-5-phosphate <=> L-Xylulose 5-phosphate  (cytosol)
   Genes: 1590_._217_._peg_._1405 or 1590_._217_._peg_._1959